Cardiolipin Biosynthesis CL(10:0/25:0/25:0/25:0) (SMP0179155)

Organism: Homo sapiens
Category: Metabolic

Description
Cardiolipin (CL) is an important component of the inner mitochondrial membrane where it constitutes about 20% of the total lipid composition. It is essential for the optimal function of numerous enzymes that are involved in mitochondrial energy metabolism (Wikipedia). Cardiolipin biosynthesis occurs mainly in the mitochondria, but there also exists an alternative synthesis route for CDP-diacylglycerol that takes place in the endoplasmic reticulum. This second route may supplement this pathway. All membrane-localized enzymes are coloured dark green in the image. First, dihydroxyacetone phosphate (or glycerone phosphate) from glycolysis is used by the cytosolic enzyme glycerol-3-phosphate dehydrogenase [NAD(+)] to synthesize sn-glycerol 3-phosphate. Second, the mitochondrial outer membrane enzyme glycerol-3-phosphate acyltransferase esterifies an acyl-group to the sn-1 position of sn-glycerol 3-phosphate to form 1-acyl-sn-glycerol 3-phosphate (lysophosphatidic acid or LPA). Third, the enzyme 1-acyl-sn-glycerol-3-phosphate acyltransferase converts LPA into phosphatidic acid (PA or 1,2-diacyl-sn-glycerol 3-phosphate) by esterifying an acyl-group to the sn-2 position of the glycerol backbone. PA is then transferred to the inner mitochondrial membrane to continue cardiolipin synthesis. Fourth, magnesium-dependent phosphatidate cytidylyltransferase catalyzes the conversion of PA into CDP-diacylglycerol. Fifth, CDP-diacylglycerol--glycerol-3-phosphate 3-phosphatidyltransferase synthesizes phosphatidylglycerophosphate (PGP). Sixth, phosphatidylglycerophosphatase and protein-tyrosine phosphatase dephosphorylates PGP to form phosphatidylglycerol (PG). Last, cardiolipin synthase catalyzes the synthesis of cardiolipin by transferring a phosphatidyl group from a second CDP-diacylglycerol to PG. It requires a divalent metal cation cofactor.

References
PMID 16678169, PMID 21173190, PMID 22409430, PMID 16460752, PMID 24549054, PMID 7772607, PMID 14702039, PMID 17974005